SRR9275439.asm1 (Gibbons-Lab/2021_microbiome_course_data): Lysine biosynthesis
Organism: an organism or community that the file does not name
5 reactions and 4 genes.
The model file names no subsystems; reactions are grouped by the subsystem or pathway that their identifiers have in BiGG, VMH, KEGG or MetaCyc, so a group may be only a fragment of its pathway.

1. Dihydrodipicolinate reductase (NADH) reversible (DHDPRx_r), EC 1.3.1.26
   2,3-Dihydrodipicolinate + H+ + NADH => NAD+ + 2,3,4,5-Tetrahydrodipicolinate  (cytosol)
   Genes: k141_113_9

2. L-2,3,4,5-tetrahydrodipicolinate N2-acetyltransferase (THPAT), EC 2.3.1.-, 2.3.1.89
   Acetyl-CoA + H2O + 2,3,4,5-Tetrahydrodipicolinate <=> CoA + N-Acetyl-L-2-amino-6-oxopimelate  (cytosol)
   Genes: k141_127_95

3. E N-acetyl-L,L-diaminopimelate aminotransferase (ADAPAT), EC 2.6.1.-
   L-Glutamate + N-Acetyl-L-2-amino-6-oxopimelate <=> 2-Oxoglutarate + N6-Acetyl-LL-2,6-diaminoheptanedioate  (cytosol)
   Genes: k141_66_39

4. AACT
   Acetyl-CoA + 2-Oxoglutarate + H2O + 2 H+ <=> CoA + 2 Hydroxybutane 1 2 4 tricarboxylate C7H7O7  (cytosol)
   Genes: k141_117_3

5. HICITD
   Homoisocitrate C7H7O7 + NAD+ <=> 2 Oxoadipate + CO2 + 3 H+ + NADH  (cytosol)
   Genes: k141_117_3

Genes: k141_117_3, k141_66_39, k141_113_9, k141_127_95